output_orthofinder_from_CFT073 (PaulineGHG/aucomana): L-idonate degradation
Organism: an organism or community that the file does not name
3 reactions and 4 genes.

1. L-idonate 5-dehydrogenase
   L-idonate + NAD(P)+ ⇌ 5-dehydro-D-gluconate + NAD(P)H + H+  (cytosol)
   Genes: UTI89_C4874

2. Gluconate 5-dehydrogenase
   D-gluconate + NAD(P)+ ⇌ 5-dehydro-D-gluconate + NAD(P)H + H+  (cytosol)
   Genes: (UTI89_C4873) or (UTI89_C4873)

3. Thermosensitive gluconokinase
   ATP + D-gluconate → H+ + D-gluconate 6-phosphate + ADP  (cytosol)
   Genes: (UTI89_C3945) or (UTI89_C4875)

Genes: UTI89_C4874, UTI89_C4873, UTI89_C3945, UTI89_C4875